Path2Models BMID000000142641: Biosynthesis of ansamycins
Organism: Bifidobacterium longum subsp. infantis (strain ATCC 15697 / DSM 20088 / JCM 1222 / NCTC 11817 / S12)
1 reaction and 1 gene.
The model assigns no subsystems; reactions are grouped by the KEGG pathway of their KEGG reaction, so a group may be only a fragment of its pathway. Arrows are two-way because the pipeline did not curate directions.

1. sedoheptulose-7-phosphate:D-glyceraldehyde-3-phosphate glycolaldehydetransferase, EC 2.2.1.-, 2.2.1.1
   sedoheptulose 7-phosphate(2-) + 1-deoxy-1-imino-D-erythrose 4-phosphate <=> 3-amino-3-deoxy-D-fructose 6-phosphate + D-ribose 5-phosphate  (intracellular)
   Genes: BLIJ_1120